Glycine, serine and threonine metabolism in Rubrobacter xylanophilus DSM 9941
Subsystem of Rubrobacter xylanophilus DSM 9941 (ModelSEED/ProjectNotebooks), a genome-scale metabolic model of Rubrobacter xylanophilus DSM 9941. It holds 18 reactions and 22 genes.
The model file names no subsystems; reactions are grouped by the subsystem or pathway that their identifiers have in BiGG, VMH, KEGG or MetaCyc, so a group may be only a fragment of its pathway.

- H+ + ATP + L-Aspartate <-> 4-Phospho-L-aspartate + ADP in the cytosol. ATP:L-aspartate 4-phosphotransferase (EC 2.7.2.4), encoded by peg_1000 or peg_91.
- 4-Phospho-L-aspartate + NADPH -> NADP + L-Aspartate4-semialdehyde + Phosphate in the cytosol. L-Aspartate-4-semialdehyde:NADP+ oxidoreductase (phosphorylating) (EC 1.2.1.11), encoded by peg_1002.
- L-Homoserine + NAD <-> H+ + NADH + L-Aspartate4-semialdehyde in the cytosol. L-Homoserine:NAD+ oxidoreductase (EC 1.1.1.3), encoded by peg_1001.
- NADP + L-Homoserine <-> H+ + NADPH + L-Aspartate4-semialdehyde in the cytosol. L-Homoserine:NADP+ oxidoreductase (EC 1.1.1.3), encoded by peg_1001.
- Glycerate + NAD <-> H+ + NADH + Hydroxypyruvate in the cytosol. D-Glycerate:NADP+ 2-oxidoreductase (EC 1.1.1.26, 1.1.1.29, 1.1.1.81), encoded by peg_556.
- NADP + Glycerate <-> H+ + NADPH + Hydroxypyruvate in the cytosol. D-Glycerate:NADP+ 2-oxidoreductase (EC 1.1.1.79, 1.1.1.81), encoded by peg_556.
- O2 + Sarcosine + H2O -> Formaldehyde + H2O2 + Glycine in the cytosol. Sarcosine:oxygen oxidoreductase (demethylating) (EC 1.5.3.1), encoded by peg_2186.
- L-Threonine <-> Acetaldehyde + Glycine in the cytosol. L-Threonine acetaldehyde-lyase (EC 4.1.2.5), encoded by peg_724.
- H+ + Lipoylprotein + Glycine -> S-Aminomethyldihydrolipoylprotein + CO2 in the cytosol. glycine:lipoylprotein oxidoreductase (decarboxylating and (EC 1.4.4.2), encoded by peg_2789 and peg_2788.
- S-Aminomethyldihydrolipoylprotein + Tetrahydrofolate -> Dihydrolipolprotein + 5-10-Methylenetetrahydrofolate + NH3 in the cytosol. S-aminomethyldihydrolipoylprotein:(6S)-tetrahydrofolate (EC 2.1.2.10), encoded by peg_2786 and peg_2787.
- Glycine + H2O + 5-10-Methylenetetrahydrofolate <-> L-Serine + Tetrahydrofolate in the cytosol. 5,10-Methylenetetrahydrofolate:glycine hydroxymethyltransferase (EC 2.1.2.1), encoded by peg_433 or peg_1506.
- L-Serine + Indoleglycerol phosphate <-> L-Tryptophan + Glyceraldehyde3-phosphate + H2O in the cytosol. L-Serine hydro-lyase (adding indoleglycerol-phosphate) (EC 4.2.1.20), encoded by peg_1844 and peg_2816.
- Dihydrolipolprotein + NAD <-> H+ + Lipoylprotein + NADH in the cytosol. dihydrolipoylprotein:NAD+ oxidoreductase (EC 1.8.1.4), encoded by peg_2786 or peg_2218 or peg_2789 or peg_2788.
- O2 + Glycine + H2O -> Glyoxalate + H2O2 + NH3 in the cytosol. Aminoacetic acid:oxygen oxidoreductase (deaminating) (EC 1.4.3.19, 1.4.3.2, 1.4.3.3), encoded by peg_426.
- ATP + L-Homoserine <-> O-Phospho-L-homoserine + ADP in the cytosol. ATP:L-homoserine O-phosphotransferase (EC 2.7.1.39), encoded by peg_2732.
- O-Phospho-L-homoserine + H2O -> H+ + L-Threonine + Phosphate in the cytosol. O-Phospho-L-homoserine phospho-lyase (adding water) (EC 4.2.3.1, 4.2.99.2), encoded by peg_2731.
- ATP + Glycerate <-> 3-Phosphoglycerate + ADP in the cytosol. ATP:(R)-glycerate 3-phosphotransferase (EC 2.7.1.31), encoded by peg_2494.
- 3-Phosphoglycerate + NAD <-> H+ + 3-Phosphonooxypyruvate + NADH in the cytosol. 3-Phospho-D-glycerate:NAD+ 2-oxidoreductase (EC 1.1.1.95), encoded by peg_2413 or peg_763.